Transport, extracellular in Escherichia coli str. K-12 substr. MG1655
Subsystem of Merged_Matrix_Aarash_Sampling (opencobra/cobratoolbox), a genome-scale metabolic model of Escherichia coli str. K-12 substr. MG1655. It holds 11 reactions.
The model file names no subsystems; reactions are grouped by the subsystem or pathway that their identifiers have in BiGG, VMH, KEGG or MetaCyc, so a group may be only a fragment of its pathway.

1. 5-Formyltetrahydrofolate uptake carrier, plasma membrane (5FTHFt)
   5fthf <=> 5fthf [extracellular space]

2. Transport of S-Adenosyl-L-Methionine, Paracellular Transport (AMETt)
   amet <=> amet [extracellular space]

3. Acetate reversible transport via proton symport (ACt2r)
   1000 H+ [extracellular space] + 1000 ac [extracellular space] <=> 1000 H+ + 1000 ac

4. CO2 transporter via diffusion (CO2t)
   1000 CO2 [extracellular space] <=> 1000 CO2

5. Ethanol reversible transport via proton symport (ETOHt2r)
   1000 H+ [extracellular space] + 1000 etoh [extracellular space] <=> 1000 H+ + 1000 etoh

6. Iron  II  transport (FE2t)
   1000 fe2 [extracellular space] => 1000 fe2

7. H2O transport via diffusion (H2Ot)
   1000 H2O [extracellular space] <=> 1000 H2O

8. H2St
   1000 h2s [extracellular space] <=> 1000 h2s

9. Ammonia reversible transport (NH4t)
   1000 Ammonium [extracellular space] <=> 1000 Ammonium

10. O2 transport  diffusion (O2t)
   1000 O2 [extracellular space] <=> 1000 O2

11. PYRt2r
   1000 H+ [extracellular space] + 1000 pyr [extracellular space] <=> 1000 H+ + 1000 pyr